SRR9275181.asm1 (Gibbons-Lab/2021_microbiome_course_data): Murein Biosynthesis
Organism: an organism or community that the file does not name
12 reactions and 6 genes.
The model file names no subsystems; reactions are grouped by the subsystem or pathway that their identifiers have in BiGG, VMH, KEGG or MetaCyc, so a group may be only a fragment of its pathway.

reaction | equation | compartment | EC | gene rule | PMID
Murein D,D-carboxypeptidase (murein5p3p) (periplasm) | H2O + Two linked disacharide pentapeptide and tripeptide murein units (uncrosslinked, middle of chain) → D-Alanine + Two linked disacharide tetrapeptide and tripeptide murein units (uncrosslinked, middle of chain) | periplasm | 3.4.16.4 | k141_1355_107 | -
Murein L,D-carboxypeptidase (murein4p3p) (periplasm) | H2O + Two linked disacharide tetrapeptide and tripeptide murein units (uncrosslinked, middle of chain) → D-Alanine + Two linked disacharide tripeptide murein units (uncrosslinked, middle of chain) | periplasm | 3.4.17.13 | - | -
Murein polymerizing transglycosylase | 2 Undecaprenyl-diphospho-N-acetylmuramoyl-(N-acetylglucosamine)-L-ala-D-glu-meso-2,6-diaminopimeloyl-D-ala-D-ala [cytosol] → 2 H+ [cytosol] + Two linked disacharide pentapeptide murein units (uncrosslinked, middle of chain) [periplasm] + 2 Undecaprenyl diphosphate [cytosol] | several | - | k141_1243_335 or k141_1355_189 or k141_751_45 or (k141_1243_335 and k141_1355_189) or (k141_1355_189 and k141_751_45) | -
Murein crosslinking transpeptidase 1A:(A2pm->D-ala) (periplasm) | Two linked disacharide pentapeptide murein units (uncrosslinked, middle of chain) → D-Alanine + Two disacharide linked murein units, pentapeptide crosslinked tetrapeptide (A2pm->D-ala) (middle of chain) | periplasm | - | k141_1243_335 or k141_1444_13 or k141_1444_347 or k141_751_45 or (k141_1243_335 and k141_1444_347) or (k141_1444_347 and k141_751_45) | -
Murein D,D-carboxypeptidase (murein5px4p) (periplasm) | H2O + Two disacharide linked murein units, pentapeptide crosslinked tetrapeptide (A2pm->D-ala) (middle of chain) → D-Alanine + Two disacharide linked murein units, tetrapeptide corsslinked tetrapeptide (A2pm->D-ala) (middle of chain) | periplasm | 3.4.16.4 | k141_1355_107 | -
Murein crosslinking transpeptidase 1B:(A2pm->A2pm) (periplasm) | Two linked disacharide pentapeptide murein units (uncrosslinked, middle of chain) → D-Alanyl-D-alanine + Two disacharide linked murein units, pentapeptide corsslinked tripeptide (A2pm->A2pm) (middle of chain) | periplasm | - | k141_1243_335 or k141_1444_347 or k141_751_45 | -
Murein D,D-carboxypeptidase (murein5p5p) (periplasm) | H2O + Two linked disacharide pentapeptide murein units (uncrosslinked, middle of chain) → D-Alanine + Two linked disacharide pentapeptide and tetrapeptide murein units (uncrosslinked, middle of chain) | periplasm | 3.4.16.4 | k141_1355_107 | -
Murein D,D-carboxypeptidase (murein5p4p) (periplasm) | H2O + Two linked disacharide pentapeptide and tetrapeptide murein units (uncrosslinked, middle of chain) → D-Alanine + Two linked disacharide tetrapeptide murein units (uncrosslinked, middle of chain) | periplasm | 3.4.16.4 | k141_1355_107 | -
Murein L,D-carboxypeptidase (murein4p4p) (periplasm) | H2O + Two linked disacharide tetrapeptide murein units (uncrosslinked, middle of chain) → D-Alanine + Two linked disacharide tetrapeptide and tripeptide murein units (uncrosslinked, middle of chain) | periplasm | 3.4.17.13 | - | -
Murein polymerizing transglycosylase 2 (three linked units) | Two linked disacharide pentapeptide murein units (uncrosslinked, middle of chain) [periplasm] + Undecaprenyl-diphospho-N-acetylmuramoyl-(N-acetylglucosamine)-L-ala-D-glu-meso-2,6-diaminopimeloyl-D-ala-D-ala [cytosol] → H+ [cytosol] + Three linked disacharide pentapeptide murein units (uncrosslinked, middle of chain) [periplasm] + Undecaprenyl diphosphate [cytosol] | several | - | k141_1243_335 or k141_1355_189 or k141_751_45 or (k141_1243_335 and k141_1355_189) or (k141_1355_189 and k141_751_45) | -
Murein crosslinking transpeptidase 1A:(A2pm->D-ala) (periplasm) | Three linked disacharide pentapeptide murein units (uncrosslinked, middle of chain) → 2 D-Alanine + Three disacharide linked murein units (pentapeptide crosslinked tetrapeptide (A2pm->D-ala) tetrapeptide corsslinked tetrapeptide (A2pm->D-ala)) (middle of chain) | periplasm | - | k141_1243_335 or k141_1444_13 or k141_1444_347 or k141_751_45 or (k141_1243_335 and k141_1444_347) or (k141_1444_347 and k141_751_45) | -
Murein D,D-carboxypeptidase (murein5px4px4p) (periplasm) | H2O + Three disacharide linked murein units (pentapeptide crosslinked tetrapeptide (A2pm->D-ala) tetrapeptide corsslinked tetrapeptide (A2pm->D-ala)) (middle of chain) → D-Alanine + Three disacharide linked murein units (tetrapeptide crosslinked tetrapeptide (A2pm->D-ala) & tetrapeptide corsslinked tetrapeptide (A2pm->D-ala)) (middle of chain) | periplasm | 3.4.16.4 | k141_1355_107 | -